One carbon pool by folate in an organism or community that the file does not name
Subsystem of CACIA_model_kbase (C-CoMP-STC/GEM-utilities), a genome-scale metabolic model of an organism or community that the file does not name. It holds 8 reactions and 8 genes.
The model file names no subsystems; reactions are grouped by the subsystem or pathway that their identifiers have in BiGG, VMH, KEGG or MetaCyc, so a group may be only a fragment of its pathway.

1. 5-methyltetrahydrofolate:NADP+ oxidoreductase, EC 1.5.1.20
   NADP + 5-Methyltetrahydrofolate <=> H+ + 5-10-Methylenetetrahydrofolate + NADPH  (cytosol)
   Genes: kb|g.220339.CDS.465

2. 5-methyltetrahydrofolate:NAD+ oxidoreductase, EC 1.5.1.20
   5-Methyltetrahydrofolate + NAD <=> H+ + NADH + 5-10-Methylenetetrahydrofolate  (cytosol)
   Genes: kb|g.220339.CDS.465

3. 5,10-methylenetetrahydrofolate:NADP+ oxidoreductase, EC 1.5.1.5
   NADP + 5-10-Methylenetetrahydrofolate <=> 5-10-Methenyltetrahydrofolate + NADPH  (cytosol)
   Genes: kb|g.220339.CDS.2363 and kb|g.220339.CDS.2362

4. 5,10-Methenyltetrahydrofolate 5-hydrolase(decyclizing), EC 3.5.4.9
   H2O + 5-10-Methenyltetrahydrofolate <=> 10-Formyltetrahydrofolate + H+  (cytosol)
   Genes: (kb|g.220339.CDS.2363 and kb|g.220339.CDS.2362) or kb|g.220339.CDS.2365

5. Formate:tetrahydrofolate ligase (ADP-forming), EC 6.3.4.3
   ATP + Tetrahydrofolate + Formate <=> 10-Formyltetrahydrofolate + Phosphate + ADP  (cytosol)
   Genes: kb|g.220339.CDS.2365

6. 5-Formyltetrahydrofolate cyclo-ligase (ADP-forming), EC 6.3.3.2
   ATP + 5-Formyltetrahydrofolate <=> 5-10-Methenyltetrahydrofolate + Phosphate + ADP  (cytosol)
   Genes: kb|g.220339.CDS.996 and kb|g.220339.CDS.1222

7. 5,6,7,8-Tetrahydrofolate:NADP+ oxidoreductase, EC 1.5.1.3
   NADP + Tetrahydrofolate <=> H+ + Dihydrofolate + NADPH  (cytosol)
   Genes: kb|g.220339.CDS.2897 or kb|g.220339.CDS.819

8. Dihydrofolate:NADP+ oxidoreductase, EC 1.5.1.3
   NADP + Dihydrofolate <=> H+ + Folate + NADPH  (cytosol)
   Genes: kb|g.220339.CDS.2897 or kb|g.220339.CDS.819